Riboflavin metabolism - Legionella pneumophila subsp. pneumophila ATCC 43290 (serogroup 12)
KEGG pathway lpe00740
Organism: Legionella pneumophila subsp. pneumophila ATCC 43290 (serogroup 12) (Prokaryotes > Bacteria > other Gammaproteobacteria > Legionella)
Genes are placed on KEGG's reference pathway by orthology. The organism may not use every step.
Class: Metabolism > Metabolism of cofactors and vitamins

Riboflavin biosynthesis, plants and bacteria, GTP => riboflavin/FMN/FAD (module M00125, partly present)
1. GTP => 2,5-Diamino-6-(5-phospho-D-ribosylamino)pyrimidin-4(3H)-one. GTP + 4 H2O <=> Formate + 2,5-Diamino-6-(5-phospho-D-ribosylamino)pyrimidin-4(3H)-one + 2 Orthophosphate (R00425, EC 3.5.4.25). Catalysed by 3,4-dihydroxy 2-butanone 4-phosphate synthase / GTP cyclohydrolase II: lp12_1160.
2. 2,5-Diamino-6-(5-phospho-D-ribosylamino)pyrimidin-4(3H)-one => 5-Amino-6-(5'-phosphoribosylamino)uracil. 2,5-Diamino-6-(5-phospho-D-ribosylamino)pyrimidin-4(3H)-one + H2O <=> 5-Amino-6-(5'-phosphoribosylamino)uracil + Ammonia (R03459, EC 3.5.4.26). Catalysed by diaminohydroxyphosphoribosylaminopyrimidine deaminase / 5-amino-6-(5-phosphoribosylamino)uracil reductase: lp12_1158.
3. 5-Amino-6-(5'-phosphoribosylamino)uracil => 5-Amino-6-(5'-phospho-D-ribitylamino)uracil. 5-Amino-6-(5'-phospho-D-ribitylamino)uracil + NADP+ <=> 5-Amino-6-(5'-phosphoribosylamino)uracil + NADPH + H+ (R03458, EC 1.1.1.193). Catalysed by diaminohydroxyphosphoribosylaminopyrimidine deaminase / 5-amino-6-(5-phosphoribosylamino)uracil reductase: lp12_1158.
4. 5-Amino-6-(5'-phospho-D-ribitylamino)uracil => 5-Amino-6-(1-D-ribitylamino)uracil. Reaction R07280. No gene is listed for this step.
5. New starting compound: D-Ribulose 5-phosphate => L-3,4-Dihydroxybutan-2-one 4-phosphate. D-Ribulose 5-phosphate <=> L-3,4-Dihydroxybutan-2-one 4-phosphate + Formate (R07281, EC 4.1.99.12). Catalysed by 3,4-dihydroxy 2-butanone 4-phosphate synthase / GTP cyclohydrolase II: lp12_1160.
6. 5-Amino-6-(1-D-ribitylamino)uracil + L-3,4-Dihydroxybutan-2-one 4-phosphate => 6,7-Dimethyl-8-(D-ribityl)lumazine. 5-Amino-6-(1-D-ribitylamino)uracil + L-3,4-Dihydroxybutan-2-one 4-phosphate <=> 6,7-Dimethyl-8-(D-ribityl)lumazine + 2 H2O + Orthophosphate (R04457, EC 2.5.1.78). Catalysed by 6,7-dimethyl-8-ribityllumazine synthase: lp12_1161.
7. 6,7-Dimethyl-8-(D-ribityl)lumazine => Riboflavin. 2 6,7-Dimethyl-8-(D-ribityl)lumazine <=> Riboflavin + 5-Amino-6-(1-D-ribitylamino)uracil (R00066, EC 2.5.1.9). Catalysed by riboflavin synthase: lp12_1159.
8. Riboflavin => FMN. ATP + Riboflavin <=> ADP + FMN (R00549, EC 2.7.1.26). Catalysed by riboflavin kinase / FMN adenylyltransferase: lp12_0958.
9. FMN => FAD. ATP + FMN <=> Diphosphate + FAD (R00161, EC 2.7.7.2). Catalysed by riboflavin kinase / FMN adenylyltransferase: lp12_0958.

Further reactions
  Dimethylallyl phosphate + Reduced FMN => Prenylated FMNH2. Dimethylallyl phosphate + Reduced FMN <=> Prenylated FMNH2 + Orthophosphate (R11225, EC 2.5.1.129). Catalysed by flavin prenyltransferase: lp12_2872.
